One subsystem of filtered-Reactions.tbl (DriesClose/Validation-PaRMMoSaHN), a genome-scale metabolic model of an organism or community that the file does not name: 6 reactions and 2 genes.

reaction | equation | compartment | EC | gene rule | PMID
5,6-Dihydrouracil:NADP+ oxidoreductase | NADP + Hydrouracil <-> H+ + NADPH + Uracil | cytosol | 1.3.1.2 | BPNJPA_09005 | -
5,6-Dihydrothymine:NADP+ oxidoreductase | NADP + Dihydrothymine <-> H+ + NADPH + Thymine | cytosol | 1.3.1.2 | BPNJPA_09005 | -
5,6-Dihydrouracil amidohydrolase | H2O + Hydrouracil -> H+ + 3-Ureidopropanoate | cytosol | 3.5.2.2 | BPNJPA_03360 | -
5,6-Dihydrothymine amidohydrolase | H2O + Dihydrothymine <-> H+ + 3-Ureidoisobutyrate | cytosol | 3.5.2.2 | BPNJPA_03360 | -
5,6-dihydro-5-fluorouracil:NADP+ 5-oxidoreductase | H+ + NADPH + 5-FU <-> NADP + 5-Fluorodihydrouracil | cytosol | 1.3.1.2 | BPNJPA_09005 | -
5,6-dihydro-5-fluorouracil amidohydrolase | H2O + 5-Fluorodihydrouracil <-> H+ + 2-Fluoro-3-ureidopropionic acid | cytosol | 3.5.2.2 | BPNJPA_03360 | -

Genes: BPNJPA_09005, BPNJPA_03360

Subsystem: thymine degradation